One subsystem of AGORA2 Enterococcus faecium UAA952, a genome-scale metabolic model of Enterococcus faecium UAA952, version 2.01: 12 reactions and 5 genes.

reaction | equation | compartment | EC | gene rule | PMID
1-deoxy-D-xylulose 5-phosphate synthase | Glyceraldehyde 3-phosphate + H+ + Pyruvate → CO2 + 1-deoxy-D-xylulose 5-phosphate | cytosol | 4.1.3.37 | 1158544.3.1433.peg | -
1-deoxy-D-xylulose reductoisomerase | 1-deoxy-D-xylulose 5-phosphate + H+ + NADPH → 2-C-methyl-D-erythritol 4-phosphate + NADP+ | cytosol | 1.1.1.267 | - | -
2-C-methyl-D-erythritol 4-phosphate cytidylyltransferase | 2-C-methyl-D-erythritol 4-phosphate + CTP + H+ → 4-(cytidine 5-diphospho)-2-C-methyl-D-erythritol + Diphosphate | cytosol | 2.7.7.60 | U9K_RS13885 | -
4-(cytidine 5-diphospho)-2-C-methyl-D-erythritol kinase | 4-(cytidine 5-diphospho)-2-C-methyl-D-erythritol + ATP → 2-phospho-4-(cytidine 5-diphospho)-2-C-methyl-D-erythritol + ADP + H+ | cytosol | 2.7.1.148 | U9K_RS06740 | -
2-C-methyl-D-erythritol 2,4-cyclodiphosphate synthase | 2-phospho-4-(cytidine 5-diphospho)-2-C-methyl-D-erythritol → 2-C-methyl-D-erythritol 2,4-cyclodiphosphate + CMP | cytosol | 4.6.1.12 | - | -
2C-methyl-D-erythritol 2,4 cyclodiphosphate dehydratase | 2-C-methyl-D-erythritol 2,4-cyclodiphosphate + NADH → 1-hydroxy-2-methyl-2-(E)-butenyl 4-diphosphate + H2O + NAD+ | cytosol | 1.17.7.1 | - | -
1-hydroxy-2-methyl-2-(E)-butenyl 4-diphosphate reductase (dmpp) | 1-hydroxy-2-methyl-2-(E)-butenyl 4-diphosphate + H+ + NADH → Dimethylallyl diphosphate + H2O + NAD+ | cytosol | 1.17.1.2 | - | -
geranylgeranyltranstransferase | 2-trans,6-trans,10-trans-geranylgeranyl diphosphate(3-) + Isopentenyl diphosphate → all-trans-Pentaprenyl diphosphate + Diphosphate | cytosol | 2.5.1.81 | U9K_RS05960 or U9K_RS05955 | -
trans-pentaprenyltranstransferase | Isopentenyl diphosphate + all-trans-Pentaprenyl diphosphate → all-trans-Hexaprenyl diphosphate + Diphosphate | cytosol | 2.5.1.90 | U9K_RS05960 or U9K_RS05955 | -
trans-hexaprenyltranstransferase | all-trans-Hexaprenyl diphosphate + Isopentenyl diphosphate → all-trans-Heptaprenyl diphosphate + Diphosphate | cytosol | 2.5.1.30 | U9K_RS05960 and U9K_RS05955 | -
all-trans-Heptaprenyltransferase | all-trans-Heptaprenyl diphosphate + Isopentenyl diphosphate → all-trans-Octaprenyl diphosphate + Diphosphate | cytosol | 2.5.1.90 | - | -
prenyl transferase | Farnesyl diphosphate + 4 Isopentenyl diphosphate → all-trans-Heptaprenyl diphosphate + 4 Diphosphate | cytosol | 2.5.1.30 | - | -

Subsystem: Terpenoid backbone biosynthesis